Pathway: Metabolic pathways - Halobacillus naozhouensis (part 3 of 8)
KEGG pathway hnz01100
Organism: Halobacillus naozhouensis (Prokaryotes > Bacteria > Bacilli > Halobacillus)
Projected from a reference pathway through KEGG orthologs, so not all of it need apply to this organism.

[UDP-MurNAc biosynthesis, Fru-6P => UDP-MurNAc (module M00995, complete in this genome)]
(4) N-Acetyl-alpha-D-glucosamine 1-phosphate <=> UDP-N-acetyl-alpha-D-glucosamine. UTP + N-Acetyl-alpha-D-glucosamine 1-phosphate <=> Diphosphate + UDP-N-acetyl-alpha-D-glucosamine (R00416, EC 2.7.7.23). Catalysed by bifunctional UDP-N-acetylglucosamine pyrophosphorylase / glucosamine-1-phosphate N-acetyltransferase: glmU.
(5) UDP-N-acetyl-alpha-D-glucosamine <=> UDP-N-acetyl-3-(1-carboxyvinyl)-D-glucosamine. Phosphoenolpyruvate + UDP-N-acetyl-alpha-D-glucosamine <=> UDP-N-acetyl-3-(1-carboxyvinyl)-D-glucosamine + Orthophosphate (R00660, EC 2.5.1.7). Catalysed by UDP-N-acetylglucosamine 1-carboxyvinyltransferase: murA (P9989_18670), P9989_18820.
(6) UDP-N-acetyl-3-(1-carboxyvinyl)-D-glucosamine <=> UDP-N-acetylmuramate. UDP-N-acetylmuramate + NAD+ <=> UDP-N-acetyl-3-(1-carboxyvinyl)-D-glucosamine + NADH + H+ (R03191, EC 1.3.1.98). Catalysed by UDP-N-acetylmuramate dehydrogenase: murB (P9989_15135). Alternatively: UDP-N-acetylmuramate + NADP+ <=> UDP-N-acetyl-3-(1-carboxyvinyl)-D-glucosamine + NADPH + H+ (R03192, EC 1.3.1.98). Catalysed by UDP-N-acetylmuramate dehydrogenase: murB.

[Tryptophan biosynthesis, chorismate => tryptophan (module M00023, complete in this genome)]
(1) Chorismate <=> Anthranilate. Chorismate + Ammonia <=> Anthranilate + Pyruvate + H2O (R00985, EC 4.1.3.27). Catalysed by anthranilate synthase component I: trpE (P9989_05590); anthranilate synthase component II: P9989_20065. Alternatively: Chorismate + L-Glutamine <=> Anthranilate + Pyruvate + L-Glutamate (R00986, EC 4.1.3.27). Catalysed by anthranilate synthase component I: trpE; anthranilate synthase component II: P9989_20065.
(2) Anthranilate <=> N-(5-Phospho-D-ribosyl)anthranilate. N-(5-Phospho-D-ribosyl)anthranilate + Diphosphate <=> Anthranilate + 5-Phospho-alpha-D-ribose 1-diphosphate (R01073, EC 2.4.2.18). Catalysed by anthranilate phosphoribosyltransferase: trpD (P9989_05595).
(3) N-(5-Phospho-D-ribosyl)anthranilate <=> 1-(2-Carboxyphenylamino)-1-deoxy-D-ribulose 5-phosphate (R03509, EC 5.3.1.24). Catalysed by phosphoribosylanthranilate isomerase: P9989_05605.
(4) 1-(2-Carboxyphenylamino)-1-deoxy-D-ribulose 5-phosphate <=> Indoleglycerol phosphate. 1-(2-Carboxyphenylamino)-1-deoxy-D-ribulose 5-phosphate <=> Indoleglycerol phosphate + CO2 + H2O (R03508, EC 4.1.1.48). Catalysed by indole-3-glycerol phosphate synthase: trpC (P9989_05600).
(5) Indoleglycerol phosphate <=> L-Tryptophan. L-Serine + Indoleglycerol phosphate <=> L-Tryptophan + D-Glyceraldehyde 3-phosphate + H2O (R02722, EC 4.2.1.20). Catalysed by tryptophan synthase alpha chain: trpA (P9989_05615); tryptophan synthase beta chain: trpB (P9989_05610).

[Ornithine biosynthesis, glutamate => ornithine (module M00028, complete in this genome)]
(1) L-Glutamate <=> N-Acetyl-L-glutamate. Acetyl-CoA + L-Glutamate <=> CoA + N-Acetyl-L-glutamate (R00259, EC 2.3.1.1). Catalysed by glutamate N-acetyltransferase / amino-acid N-acetyltransferase: argJ (P9989_20265).
(2) N-Acetyl-L-glutamate <=> N-Acetyl-L-glutamate 5-phosphate. ATP + N-Acetyl-L-glutamate <=> ADP + N-Acetyl-L-glutamate 5-phosphate (R02649, EC 2.7.2.8). Catalysed by acetylglutamate kinase: argB (P9989_20260).
(3) N-Acetyl-L-glutamate 5-phosphate <=> N-Acetyl-L-glutamate 5-semialdehyde. N-Acetyl-L-glutamate 5-semialdehyde + Orthophosphate + NADP+ <=> N-Acetyl-L-glutamate 5-phosphate + NADPH + H+ (R03443, EC 1.2.1.38). Catalysed by N-acetyl-gamma-glutamyl-phosphate reductase: argC (P9989_20270).
(4) N-Acetyl-L-glutamate 5-semialdehyde <=> N-Acetylornithine. N-Acetylornithine + 2-Oxoglutarate <=> N-Acetyl-L-glutamate 5-semialdehyde + L-Glutamate (R02283, EC 2.6.1.11). Catalysed by acetylornithine/N-succinyldiaminopimelate aminotransferase: P9989_20255.
(5) N-Acetylornithine <=> L-Ornithine. N-Acetylornithine + H2O <=> Acetate + L-Ornithine (R00669, EC 3.5.1.16). Catalysed by acetylornithine deacetylase: P9989_03775. Alternatively: N-Acetylornithine + L-Glutamate <=> L-Ornithine + N-Acetyl-L-glutamate (R02282, EC 2.3.1.35). Catalysed by glutamate N-acetyltransferase / amino-acid N-acetyltransferase: argJ.

[Glyoxylate cycle (module M00012, complete in this genome)]
(1) Acetyl-CoA + Oxaloacetate <=> Citrate. Reaction R00351 (citZ), as in step 1 of module M00009.
(2) Citrate <=> cis-Aconitate. Reaction R01325 (acnA, P9989_19915), as in step 2 of module M00009.
(3) cis-Aconitate <=> Isocitrate. Reaction R01900 (acnA, P9989_19915), as in step 2 of module M00009.
(4) Isocitrate <=> Glyoxylate. Isocitrate <=> Succinate + Glyoxylate (R00479, EC 4.1.3.1). Catalysed by isocitrate/methylisocitrate lyase: aceA (P9989_15070).
(5) Acetyl-CoA + Glyoxylate <=> (S)-Malate. (S)-Malate + CoA <=> Acetyl-CoA + H2O + Glyoxylate (R00472, EC 2.3.3.9). Catalysed by malate synthase: P9989_05640.
(6) (S)-Malate <=> Oxaloacetate. Reaction R00342 (mdh), as in step 10 of module M00009.

[Cysteine biosynthesis, methionine => cysteine (module M00609, complete in this genome)]
(1) L-Methionine <=> S-Adenosyl-L-methionine. Orthophosphate + Diphosphate + S-Adenosyl-L-methionine <=> ATP + L-Methionine + H2O (R00177, EC 2.5.1.6). Catalysed by S-adenosylmethionine synthetase: metK (P9989_14340).
(2) S-Adenosyl-L-methionine <=> S-Adenosyl-L-homocysteine (R10404, EC 2.1.1.-). Catalysed by putative AdoMet-dependent methyltransferase: P9989_05800.
(3) S-Adenosyl-L-homocysteine <=> S-Ribosyl-L-homocysteine. S-Adenosyl-L-homocysteine + H2O <=> S-Ribosyl-L-homocysteine + Adenine (R00194, EC 3.2.2.9). Catalysed by adenosylhomocysteine nucleosidase: P9989_01450, P9989_03835, P9989_07075, mtnN (P9989_13115).
(4) S-Ribosyl-L-homocysteine <=> L-Homocysteine. S-Ribosyl-L-homocysteine <=> (S)-4,5-Dihydroxypentane-2,3-dione + L-Homocysteine (R01291, EC 4.4.1.21). Catalysed by S-ribosylhomocysteine lyase: P9989_05805.
(5) L-Homocysteine <=> L-Cystathionine. O-Acetyl-L-serine + L-Homocysteine <=> L-Cystathionine + Acetate (R10305, EC 2.5.1.134). Catalysed by cystathionine beta-synthase (O-acetyl-L-serine): P9989_05810.
(6) L-Cystathionine <=> L-Cysteine. L-Cystathionine + H2O <=> L-Cysteine + Ammonia + 2-Oxobutanoate (R01001, EC 4.4.1.1). Catalysed by cystathionine gamma-lyase / homocysteine desulfhydrase: P9989_05815.

[Guanine ribonucleotide biosynthesis, IMP => GDP,GTP (module M00050, complete in this genome)]
(1) IMP <=> Xanthosine 5'-phosphate. IMP + NAD+ + H2O <=> Xanthosine 5'-phosphate + NADH + H+ (R01130, EC 1.1.1.205). Catalysed by IMP dehydrogenase: guaB (P9989_00040).
(2) Xanthosine 5'-phosphate <=> GMP. ATP + Xanthosine 5'-phosphate + Ammonia <=> AMP + Diphosphate + GMP (R01230, EC 6.3.5.2). Catalysed by GMP synthase (glutamine-hydrolysing): guaA (P9989_02955). Alternatively: ATP + Xanthosine 5'-phosphate + L-Glutamine + H2O <=> AMP + Diphosphate + GMP + L-Glutamate (R01231, EC 6.3.5.2). Catalysed by GMP synthase (glutamine-hydrolysing): guaA.
(3) GMP <=> GDP. ATP + GMP <=> ADP + GDP (R00332, EC 2.7.4.8). Catalysed by guanylate kinase: gmk (P9989_10130).
(4) GDP <=> GTP. ATP + GDP <=> ADP + GTP (R00330, EC 2.7.4.6). Catalysed by nucleoside-diphosphate kinase: ndk.

[Pyrimidine ribonucleotide biosynthesis, UMP => UDP/UTP,CDP/CTP (module M00052, complete in this genome)]
(1) UMP <=> UDP. ATP + UMP <=> ADP + UDP (R00158, EC 2.7.4.22). Catalysed by uridylate kinase: pyrH (P9989_10550).
(2) UDP <=> UTP. ATP + UDP <=> ADP + UTP (R00156, EC 2.7.4.6). Catalysed by nucleoside-diphosphate kinase: ndk.
(3) UTP <=> CTP. ATP + UTP + Ammonia <=> ADP + Orthophosphate + CTP (R00571, EC 6.3.4.2). Catalysed by CTP synthase: P9989_18840. Alternatively: ATP + UTP + L-Glutamine + H2O <=> ADP + Orthophosphate + CTP + L-Glutamate (R00573, EC 6.3.4.2). Catalysed by CTP synthase: P9989_18840.
(4) CTP <=> CDP. ATP + CDP <=> ADP + CTP (R00570, EC 2.7.4.6). Catalysed by nucleoside-diphosphate kinase: ndk.

[Ectoine biosynthesis, aspartate => ectoine (module M00033, complete in this genome)]
(1) L-Aspartate <=> 4-Phospho-L-aspartate. Reaction R00480 (dapG, P9989_12400), as in step 1 of module M00525.
(2) 4-Phospho-L-aspartate <=> L-Aspartate 4-semialdehyde. Reaction R02291 (asd), as in step 2 of module M00525.
(3) L-Aspartate 4-semialdehyde <=> L-2,4-Diaminobutanoate. L-Glutamate + L-Aspartate 4-semialdehyde <=> 2-Oxoglutarate + L-2,4-Diaminobutanoate (R06977, EC 2.6.1.76). Catalysed by diaminobutyrate-2-oxoglutarate transaminase: P9989_15110, ectB (P9989_18975).
(4) L-2,4-Diaminobutanoate <=> N(gamma)-Acetyldiaminobutyrate. L-2,4-Diaminobutanoate + Acetyl-CoA <=> N(gamma)-Acetyldiaminobutyrate + CoA (R06978, EC 2.3.1.178). Catalysed by L-2,4-diaminobutyric acid acetyltransferase: ectA (P9989_18970).
(5) N(gamma)-Acetyldiaminobutyrate <=> Ectoine. N(gamma)-Acetyldiaminobutyrate <=> H2O + Ectoine (R06979, EC 4.2.1.108). Catalysed by L-ectoine synthase: P9989_18980.

[Pantothenate biosynthesis, valine/L-aspartate => pantothenate (module M00119, complete in this genome)]
(1) L-Valine <=> 3-Methyl-2-oxobutanoic acid. Reaction R01214 (P9989_03430, ilvE), as in step 5 of module M00019.
(2) 3-Methyl-2-oxobutanoic acid <=> 2-Dehydropantoate. 5,10-Methylenetetrahydrofolate + 3-Methyl-2-oxobutanoic acid + H2O <=> Tetrahydrofolate + 2-Dehydropantoate (R01226, EC 2.1.2.11). Catalysed by 3-methyl-2-oxobutanoate hydroxymethyltransferase: panB (P9989_11730).
(3) 2-Dehydropantoate <=> (R)-Pantoate. (R)-Pantoate + NADP+ <=> 2-Dehydropantoate + NADPH + H+ (R02472, EC 1.1.1.169). Catalysed by 2-dehydropantoate 2-reductase: P9989_05290, P9989_09865, P9989_16655.
(4) New starting compound: L-Aspartate <=> beta-Alanine. L-Aspartate <=> beta-Alanine + CO2 (R00489, EC 4.1.1.11). Catalysed by aspartate 1-decarboxylase: P9989_11720.
(5) (R)-Pantoate + beta-Alanine <=> Pantothenate. ATP + (R)-Pantoate + beta-Alanine <=> AMP + Diphosphate + Pantothenate (R02473, EC 6.3.2.1). Catalysed by pantoate--beta-alanine ligase: panC (P9989_11725).

[Pentose phosphate pathway, non-oxidative phase, fructose-6P => ribose-5P (module M00007, complete in this genome)]
(1) D-Fructose 6-phosphate + D-Glyceraldehyde 3-phosphate <=> D-Erythrose 4-phosphate + D-Xylulose 5-phosphate (R01067, EC 2.2.1.1). Catalysed by transketolase: P9989_06345, P9989_06350, tkt (P9989_11090), tkt (P9989_17795).
(2) D-Erythrose 4-phosphate + D-Fructose 6-phosphate <=> Sedoheptulose 7-phosphate + D-Glyceraldehyde 3-phosphate. Sedoheptulose 7-phosphate + D-Glyceraldehyde 3-phosphate <=> D-Erythrose 4-phosphate + D-Fructose 6-phosphate (R08575, EC 2.2.1.2). Catalysed by transaldolase: fsa (P9989_17800), fsa (P9989_18825).
(3) Sedoheptulose 7-phosphate + D-Glyceraldehyde 3-phosphate <=> D-Ribose 5-phosphate + D-Xylulose 5-phosphate (R01641, EC 2.2.1.1). Catalysed by transketolase: P9989_06345, P9989_06350, tkt.
(4) D-Xylulose 5-phosphate <=> D-Ribulose 5-phosphate. D-Ribulose 5-phosphate <=> D-Xylulose 5-phosphate (R01529, EC 5.1.3.1). Catalysed by ribulose-phosphate 3-epimerase: rpe (P9989_10175).
(5) D-Ribulose 5-phosphate <=> D-Ribose 5-phosphate. D-Ribose 5-phosphate <=> D-Ribulose 5-phosphate (R01056, EC 5.3.1.6). Catalysed by ribose 5-phosphate isomerase A: rpiA (P9989_19785); ribose 5-phosphate isomerase B: rpiB (P9989_17810), rpiB (P9989_18755).

[Coenzyme A biosynthesis, pantothenate => CoA (module M00120, complete in this genome)]
(1) Pantothenate <=> D-4'-Phosphopantothenate. ATP + Pantothenate <=> ADP + D-4'-Phosphopantothenate (R03018, EC 2.7.1.33). Catalysed by type III pantothenate kinase: P9989_00585.
(2) D-4'-Phosphopantothenate <=> (R)-4'-Phosphopantothenoyl-L-cysteine. CTP + D-4'-Phosphopantothenate + L-Cysteine <=> CMP + Diphosphate + (R)-4'-Phosphopantothenoyl-L-cysteine (R04231, EC 6.3.2.5). Catalysed by phosphopantothenoylcysteine decarboxylase / phosphopantothenate---cysteine ligase: coaBC (P9989_10140).
(3) (R)-4'-Phosphopantothenoyl-L-cysteine <=> Pantetheine 4'-phosphate. (R)-4'-Phosphopantothenoyl-L-cysteine <=> Pantetheine 4'-phosphate + CO2 (R03269, EC 4.1.1.36). Catalysed by phosphopantothenoylcysteine decarboxylase / phosphopantothenate---cysteine ligase: coaBC.
(4) Pantetheine 4'-phosphate <=> Dephospho-CoA. ATP + Pantetheine 4'-phosphate <=> Diphosphate + Dephospho-CoA (R03035, EC 2.7.7.3). Catalysed by pantetheine-phosphate adenylyltransferase: coaD (P9989_09815).
(5) Dephospho-CoA <=> CoA. ATP + Dephospho-CoA <=> ADP + CoA (R00130, EC 2.7.1.24). Catalysed by dephospho-CoA kinase: coaE (P9989_13855).

[Molybdenum cofactor biosynthesis, GTP => molybdenum cofactor (module M00880, complete in this genome)]
(1) GTP <=> (8S)-3',8-Cyclo-7,8-dihydroguanosine 5'-triphosphate. GTP + S-Adenosyl-L-methionine + Reduced acceptor <=> (8S)-3',8-Cyclo-7,8-dihydroguanosine 5'-triphosphate + 5'-Deoxyadenosine + L-Methionine + Acceptor (R09394, EC 4.1.99.22). Catalysed by GTP 3',8-cyclase: moaA (P9989_09345).
(2) (8S)-3',8-Cyclo-7,8-dihydroguanosine 5'-triphosphate <=> Precursor Z. (8S)-3',8-Cyclo-7,8-dihydroguanosine 5'-triphosphate + H2O <=> Precursor Z + Diphosphate (R11372, EC 4.6.1.17). Catalysed by cyclic pyranopterin monophosphate synthase: moaC (P9989_02465).
(3) Precursor Z <=> Molybdopterin. Precursor Z + 2 Thiocarboxy-[sulfur-carrier protein] <=> Molybdopterin + 2 Sulfur-carrier protein (R09395, EC 2.8.1.12). Catalysed by molybdopterin synthase catalytic subunit: P9989_07250.
(4) Molybdopterin <=> Adenylated molybdopterin. ATP + Molybdopterin <=> Diphosphate + Adenylated molybdopterin (R09726, EC 2.7.7.75). Catalysed by molybdopterin adenylyltransferase: P9989_14020.
(5) Adenylated molybdopterin <=> Molybdoenzyme molybdenum cofactor. Adenylated molybdopterin + Molybdate <=> Molybdoenzyme molybdenum cofactor + AMP + H2O (R09735, EC 2.10.1.1). Catalysed by molybdopterin molybdotransferase: P9989_09340.

[Adenine ribonucleotide biosynthesis, IMP => ADP,ATP (module M00049, complete in this genome)]
(1) IMP <=> N6-(1,2-Dicarboxyethyl)-AMP. GTP + IMP + L-Aspartate <=> GDP + Orthophosphate + N6-(1,2-Dicarboxyethyl)-AMP (R01135, EC 6.3.4.4). Catalysed by adenylosuccinate synthase: P9989_21245.
(2) N6-(1,2-Dicarboxyethyl)-AMP <=> AMP. N6-(1,2-Dicarboxyethyl)-AMP <=> Fumarate + AMP (R01083, EC 4.3.2.2). Catalysed by adenylosuccinate lyase: purB.
(3) AMP <=> ADP. ATP + AMP <=> 2 ADP (R00127, EC 2.7.4.3). Catalysed by adenylate kinase: P9989_00970.
(4) ADP <=> ATP. ATP + NDP <=> ADP + Nucleoside triphosphate (R00331, EC 2.7.4.6). Catalysed by nucleoside-diphosphate kinase: ndk.

[Polyamine biosynthesis, arginine => agmatine => putrescine => spermidine (module M00133, complete in this genome)]
(1) L-Arginine <=> Agmatine. L-Arginine <=> Agmatine + CO2 (R00566, EC 4.1.1.19). Catalysed by arginine decarboxylase: P9989_09645.
(2) Agmatine <=> Putrescine. Agmatine + H2O <=> Putrescine + Urea (R01157, EC 3.5.3.11). Catalysed by agmatinase: speB (P9989_18920).
(3) New starting compound: S-Adenosyl-L-methionine <=> S-Adenosylmethioninamine. S-Adenosyl-L-methionine + H+ <=> S-Adenosylmethioninamine + CO2 (R00178, EC 4.1.1.50). Catalysed by S-adenosylmethionine decarboxylase: speD (P9989_13845).
(4) S-Adenosylmethioninamine + Putrescine <=> Spermidine. S-Adenosylmethioninamine + Putrescine <=> 5'-Methylthioadenosine + Spermidine (R01920, EC 2.5.1.16). Catalysed by spermidine synthase: P9989_13980, speE (P9989_18925).

[C1-unit interconversion, prokaryotes (module M00140, complete in this genome)]
(1) Tetrahydrofolate <=> 5,10-Methylenetetrahydrofolate. 5,10-Methylenetetrahydrofolate + Glycine + H2O <=> Tetrahydrofolate + L-Serine (R00945, EC 2.1.2.1). Catalysed by glycine hydroxymethyltransferase: glyA (P9989_18745).
(2) 5,10-Methylenetetrahydrofolate <=> 5,10-Methenyltetrahydrofolate. 5,10-Methylenetetrahydrofolate + NADP+ <=> 5,10-Methenyltetrahydrofolate + NADPH (R01220, EC 1.5.1.5). Catalysed by methylenetetrahydrofolate dehydrogenase (NADP+) / methenyltetrahydrofolate cyclohydrolase: folD (P9989_12455).
(3) 5,10-Methenyltetrahydrofolate <=> 10-Formyltetrahydrofolate. 5,10-Methenyltetrahydrofolate + H2O <=> 10-Formyltetrahydrofolate + H+ (R01655, EC 3.5.4.9). Catalysed by methylenetetrahydrofolate dehydrogenase (NADP+) / methenyltetrahydrofolate cyclohydrolase: folD.
(4) 10-Formyltetrahydrofolate <=> Tetrahydrofolate. Tetrahydrofolate + Formate + ATP <=> ADP + Orthophosphate + 10-Formyltetrahydrofolate (R00943, EC 6.3.4.3). Catalysed by formate--tetrahydrofolate ligase: P9989_11570.

[Formaldehyde assimilation, ribulose monophosphate pathway (module M00345, complete in this genome)]
(1) D-Ribulose 5-phosphate + Formaldehyde <=> D-arabino-Hex-3-ulose 6-phosphate (R05338, EC 4.1.2.43). Catalysed by 3-hexulose-6-phosphate synthase: P9989_20140.
(2) D-arabino-Hex-3-ulose 6-phosphate <=> D-Fructose 6-phosphate (R05339, EC 5.3.1.27). Catalysed by 6-phospho-3-hexuloisomerase: hxlB (P9989_20135).
(3) D-Fructose 6-phosphate <=> D-Fructose 1,6-bisphosphate. Reaction R00756 (pfkA), as in step 3 of module M00001.
(4) D-Fructose 1,6-bisphosphate <=> D-Glyceraldehyde 3-phosphate. Reaction R01068 (P9989_02770, P9989_10820, fba), as in step 4 of module M00001.

[Histidine degradation, histidine => N-formiminoglutamate => glutamate (module M00045, complete in this genome)]
(1) L-Histidine <=> Urocanate. L-Histidine <=> Urocanate + Ammonia (R01168, EC 4.3.1.3). Catalysed by histidine ammonia-lyase: hutH (P9989_16105).
(2) Urocanate <=> 4-Imidazolone-5-propanoate. 4-Imidazolone-5-propanoate <=> Urocanate + H2O (R02914, EC 4.2.1.49). Catalysed by urocanate hydratase: hutU (P9989_21060).
(3) 4-Imidazolone-5-propanoate <=> N-Formimino-L-glutamate. 4-Imidazolone-5-propanoate + H2O <=> N-Formimino-L-glutamate (R02288, EC 3.5.2.7). Catalysed by imidazolonepropionase: hutI (P9989_21065).
(4) N-Formimino-L-glutamate <=> N-Formyl-L-glutamate. Reaction R02286. No gene is listed for this step.
(5) N-Formyl-L-glutamate <=> L-Glutamate. Reaction R00525. No gene is listed for this step.
Alternative to steps 4-5: N-Formimino-L-glutamate <=> L-Glutamate. N-Formimino-L-glutamate + H2O <=> L-Glutamate + Formamide (R02285, EC 3.5.3.8). Catalysed by formiminoglutamase: P9989_21070.

[Assimilatory sulfate reduction, sulfate => H2S (module M00176, complete in this genome)]
(1) Sulfate <=> Adenylyl sulfate. ATP + Sulfate <=> Diphosphate + Adenylyl sulfate (R00529, EC 2.7.7.4). Catalysed by sulfate adenylyltransferase: sat (P9989_13585).
(2) Adenylyl sulfate <=> 3'-Phosphoadenylyl sulfate. ATP + Adenylyl sulfate <=> ADP + 3'-Phosphoadenylyl sulfate (R00509, EC 2.7.1.25). Catalysed by adenylylsulfate kinase: cysC (P9989_03195), cysC (P9989_13580).
(3) 3'-Phosphoadenylyl sulfate <=> Sulfite. Thioredoxin + 3'-Phosphoadenylyl sulfate <=> Thioredoxin disulfide + Sulfite + Adenosine 3',5'-bisphosphate (R02021, EC 1.8.4.8). Catalysed by phosphoadenosine phosphosulfate reductase: P9989_03185.
(4) Sulfite <=> Hydrogen sulfide. Hydrogen sulfide + 3 NADP+ + 3 H2O <=> Sulfite + 3 NADPH + 3 H+ (R00858, EC 1.8.1.2). Catalysed by sulfite reductase (NADPH) flavoprotein alpha-component: P9989_13595; sulfite reductase (NADPH) hemoprotein beta-component: cysI (P9989_13590).

[Glycine cleavage system (module M00621, complete in this genome)]
(1) Glycine + Lipoylprotein <=> [Protein]-S8-aminomethyldihydrolipoyllysine + CO2 (R03425, EC 1.4.4.2). Catalysed by glycine cleavage system P protein (glycine dehydrogenase) subunit 1: gcvPA (P9989_12585); glycine cleavage system P protein (glycine dehydrogenase) subunit 2: gcvPB (P9989_12580).
(2) [Protein]-S8-aminomethyldihydrolipoyllysine + Tetrahydrofolate <=> Dihydrolipoylprotein + 5,10-Methylenetetrahydrofolate + Ammonia (R04125, EC 2.1.2.10). Catalysed by glycine cleavage system T protein (aminomethyltransferase): gcvT (P9989_12590).
(3) Dihydrolipoylprotein <=> Lipoylprotein. Dihydrolipoylprotein + NAD+ <=> Lipoylprotein + NADH + H+ (R03815, EC 1.8.1.4). Catalysed by dihydrolipoyl dehydrogenase: P9989_03250, lpdA.
(4) From the substrate of step 2: Glycine + Tetrahydrofolate <=> Ammonia + 5,10-Methylenetetrahydrofolate. Glycine + Tetrahydrofolate + NAD+ <=> 5,10-Methylenetetrahydrofolate + Ammonia + CO2 + NADH + H+ (R01221, EC 1.4.1.27). Catalysed by glycine cleavage system P protein (glycine dehydrogenase) subunit 1: gcvPA; glycine cleavage system P protein (glycine dehydrogenase) subunit 2: gcvPB; dihydrolipoyl dehydrogenase: P9989_03250, lpdA; glycine cleavage system T protein (aminomethyltransferase): gcvT; glycine cleavage system H protein: gcvH (P9989_14930).

[Fatty acid biosynthesis, initiation (module M00082, complete in this genome)]
(1) Acetyl-CoA <=> Malonyl-CoA. ATP + Acetyl-CoA + HCO3- <=> ADP + Orthophosphate + Malonyl-CoA (R00742, EC 6.4.1.2). Catalysed by acetyl-CoA carboxylase, biotin carboxylase subunit: P9989_11225, accC (P9989_12470); acetyl-CoA carboxylase carboxyl transferase subunit alpha: accA (P9989_13925); acetyl-CoA carboxylase carboxyl transferase subunit beta: accD (P9989_13930); acetyl-CoA carboxylase biotin carboxyl carrier protein: P9989_11230, accB (P9989_12475).
(2) Malonyl-CoA <=> Malonyl-[acyl-carrier protein]. Malonyl-CoA + Acyl-carrier protein <=> CoA + Malonyl-[acyl-carrier protein] (R01626, EC 2.3.1.39). Catalysed by [acyl-carrier-protein] S-malonyltransferase: fabD (P9989_10235).
(3) From the substrate of step 1: Acetyl-CoA <=> Acetyl-[acyl-carrier protein]. Reaction R01624. No gene is listed for this step.
(4) Acetyl-[acyl-carrier protein] + Malonyl-[acyl-carrier protein] <=> Acetoacetyl-[acp]. Reaction R04355 (fabF), as in step 1 of module M00083.
Alternative to steps 3-4: Acetyl-CoA + Malonyl-[acyl-carrier protein] <=> Acetoacetyl-[acp]. Acetyl-CoA + Malonyl-[acyl-carrier protein] <=> Acetoacetyl-[acp] + CoA + CO2 (R10707, EC 2.3.1.180). Catalysed by 3-oxoacyl-[acyl-carrier-protein] synthase III: P9989_07285.

[Glycogen biosynthesis, glucose-1P => glycogen/starch (module M00854, complete in this genome)]
(1) D-Glucose 1-phosphate <=> UDP-glucose. UTP + D-Glucose 1-phosphate <=> Diphosphate + UDP-glucose (R00289, EC 2.7.7.9). Catalysed by UTP--glucose-1-phosphate uridylyltransferase: galU (P9989_15725), galU (P9989_18405).
(2) UDP-glucose <=> Amylose. Reaction R00292. No gene is listed for this step.
(3) From the substrate of step 1: D-Glucose 1-phosphate <=> ADP-glucose. ATP + D-Glucose 1-phosphate <=> Diphosphate + ADP-glucose (R00948, EC 2.7.7.27). Catalysed by glucose-1-phosphate adenylyltransferase: glgD (P9989_20835), P9989_20840.
(4) ADP-glucose <=> Amylose. ADP-glucose + Amylose <=> ADP + Amylose (R02421, EC 2.4.1.21). Catalysed by starch synthase: glgA (P9989_20830).
(5) Amylose <=> Starch (R02110, EC 2.4.1.18). Catalysed by 1,4-alpha-glucan branching enzyme: glgB (P9989_20845).

[Proline metabolism (module M00972, complete in this genome)]
(1) L-Ornithine <=> L-Glutamate 5-semialdehyde. L-Ornithine + 2-Oxoglutarate <=> L-Glutamate 5-semialdehyde + L-Glutamate (R00667, EC 2.6.1.13). Catalysed by ornithine--oxo-acid transaminase: P9989_07175.
(2) L-Glutamate 5-semialdehyde <=> (S)-1-Pyrroline-5-carboxylate. L-Glutamate 5-semialdehyde <=> (S)-1-Pyrroline-5-carboxylate + H2O (R03314). Non-enzymatic.
(3) (S)-1-Pyrroline-5-carboxylate <=> L-Proline. L-Proline + NAD+ <=> (S)-1-Pyrroline-5-carboxylate + NADH + H+ (R01248, EC 1.5.1.2). Catalysed by pyrroline-5-carboxylate reductase: proC (P9989_05155), proC (P9989_06260). Alternatively: L-Proline + NADP+ <=> (S)-1-Pyrroline-5-carboxylate + NADPH + H+ (R01251, EC 1.5.1.2). Catalysed by pyrroline-5-carboxylate reductase: proC.
(4) L-Proline <=> (S)-1-Pyrroline-5-carboxylate. L-Proline + Quinone <=> (S)-1-Pyrroline-5-carboxylate + Hydroquinone (R01253, EC 1.5.5.2). Catalysed by proline dehydrogenase: P9989_14955, P9989_16905.

[Thiamine salvage pathway, HMP/HET => TMP (module M00899, complete in this genome)]
(1) 5-(2-Hydroxyethyl)-4-methylthiazole <=> 4-Methyl-5-(2-phosphooxyethyl)thiazole. ATP + 5-(2-Hydroxyethyl)-4-methylthiazole <=> ADP + 4-Methyl-5-(2-phosphooxyethyl)thiazole (R04448, EC 2.7.1.50). Catalysed by hydroxyethylthiazole kinase: thiM (P9989_20505).
(2) New starting compound: 4-Amino-5-hydroxymethyl-2-methylpyrimidine <=> 4-Amino-2-methyl-5-(phosphooxymethyl)pyrimidine. ATP + 4-Amino-5-hydroxymethyl-2-methylpyrimidine <=> ADP + 4-Amino-2-methyl-5-(phosphooxymethyl)pyrimidine (R03471, EC 2.7.1.49). Catalysed by hydroxymethylpyrimidine/phosphomethylpyrimidine kinase: thiD (P9989_20510).
(3) 4-Amino-2-methyl-5-(phosphooxymethyl)pyrimidine <=> 4-Amino-5-hydroxymethyl-2-methylpyrimidine diphosphate. ATP + 4-Amino-2-methyl-5-(phosphooxymethyl)pyrimidine <=> ADP + 4-Amino-5-hydroxymethyl-2-methylpyrimidine diphosphate (R04509, EC 2.7.4.7). Catalysed by hydroxymethylpyrimidine/phosphomethylpyrimidine kinase: thiD.
(4) 4-Amino-5-hydroxymethyl-2-methylpyrimidine diphosphate + 4-Methyl-5-(2-phosphooxyethyl)thiazole <=> Thiamin monophosphate. 4-Amino-5-hydroxymethyl-2-methylpyrimidine diphosphate + 4-Methyl-5-(2-phosphooxyethyl)thiazole <=> Diphosphate + Thiamin monophosphate (R03223, EC 2.5.1.3). Catalysed by thiamine-phosphate pyrophosphorylase: thiE (P9989_20500).

[C10-C20 isoprenoid biosynthesis, bacteria (module M00364, complete in this genome)]
(1) Dimethylallyl diphosphate + Isopentenyl diphosphate <=> Geranyl diphosphate. Dimethylallyl diphosphate + Isopentenyl diphosphate <=> Diphosphate + Geranyl diphosphate (R01658, EC 2.5.1.1). Catalysed by geranylgeranyl diphosphate synthase, type II: P9989_12440.
(2) Geranyl diphosphate + Isopentenyl diphosphate <=> trans,trans-Farnesyl diphosphate. Geranyl diphosphate + Isopentenyl diphosphate <=> Diphosphate + trans,trans-Farnesyl diphosphate (R02003, EC 2.5.1.10). Catalysed by geranylgeranyl diphosphate synthase, type II: P9989_12440.
(3) trans,trans-Farnesyl diphosphate + Isopentenyl diphosphate <=> Geranylgeranyl diphosphate. trans,trans-Farnesyl diphosphate + Isopentenyl diphosphate <=> Diphosphate + Geranylgeranyl diphosphate (R02061, EC 2.5.1.29). Catalysed by geranylgeranyl diphosphate synthase, type II: P9989_12440.

[Proline biosynthesis, glutamate => proline (module M00015, complete in this genome)]
(1) L-Glutamate <=> L-Glutamyl 5-phosphate. ATP + L-Glutamate <=> ADP + L-Glutamyl 5-phosphate (R00239, EC 2.7.2.11). Catalysed by glutamate 5-kinase: proB (P9989_05160).
(2) L-Glutamyl 5-phosphate <=> L-Glutamate 5-semialdehyde. L-Glutamate 5-semialdehyde + Orthophosphate + NADP+ <=> L-Glutamyl 5-phosphate + NADPH + H+ (R03313, EC 1.2.1.41). Catalysed by glutamate-5-semialdehyde dehydrogenase: P9989_05165.
(3) L-Glutamate 5-semialdehyde <=> (S)-1-Pyrroline-5-carboxylate. L-Glutamate 5-semialdehyde <=> (S)-1-Pyrroline-5-carboxylate + H2O (R03314). Non-enzymatic.
(4) (S)-1-Pyrroline-5-carboxylate <=> L-Proline. Reaction R01251 (proC), as in step 3 of module M00972.

[Betaine biosynthesis, choline => betaine (module M00555, complete in this genome)]
(1) Choline <=> Betaine aldehyde. Choline + Acceptor <=> Betaine aldehyde + Reduced acceptor (R01025, EC 1.1.99.1). Catalysed by choline dehydrogenase: betA (P9989_04085).
(2) Betaine aldehyde <=> Betaine. Betaine aldehyde + NAD+ + H2O <=> Betaine + NADH + 2 H+ (R02565, EC 1.2.1.8). Catalysed by betaine-aldehyde dehydrogenase: betB (P9989_04080), betB (P9989_07110). Alternatively: Betaine aldehyde + NADP+ + H2O <=> Betaine + NADPH + 2 H+ (R02566, EC 1.2.1.8). Catalysed by betaine-aldehyde dehydrogenase: betB.

[Arginine biosynthesis, ornithine => arginine (module M00844, complete in this genome)]
(1) Carbamoyl phosphate + L-Ornithine <=> L-Citrulline. Carbamoyl phosphate + L-Ornithine <=> Orthophosphate + L-Citrulline (R01398, EC 2.1.3.3). Catalysed by ornithine carbamoyltransferase: argF (P9989_20240).
(2) L-Citrulline + L-Aspartate <=> N-(L-Arginino)succinate. ATP + L-Citrulline + L-Aspartate <=> AMP + Diphosphate + N-(L-Arginino)succinate (R01954, EC 6.3.4.5). Catalysed by argininosuccinate synthase: P9989_05750.
(3) N-(L-Arginino)succinate <=> L-Arginine + Fumarate. N-(L-Arginino)succinate <=> Fumarate + L-Arginine (R01086, EC 4.3.2.1). Catalysed by argininosuccinate lyase: argH (P9989_05755), argH (P9989_16780).

[Lipoic acid biosynthesis, animals and bacteria, octanoyl-ACP => dihydrolipoyl-H => dihydrolipoyl-E2 (module M00883, complete in this genome)]
(1) Octanoyl-[acp] <=> [Glycine cleavage system H]-N6-octanoyl-L-lysine. Octanoyl-[acp] + Glycine cleavage system H <=> [Glycine cleavage system H]-N6-octanoyl-L-lysine + Acyl-carrier protein (R12428, EC 2.3.1.181). Catalysed by lipoyl(octanoyl) transferase: P9989_06235.
(2) [Glycine cleavage system H]-N6-octanoyl-L-lysine <=> Dihydrolipoylprotein. [Glycine cleavage system H]-N6-octanoyl-L-lysine + [Fe-S] cluster scaffold protein carrying a [4Fe-4S]2+ cluster + 2 S-Adenosyl-L-methionine + 2 Reduced [2Fe-2S] ferredoxin + 8 H+ <=> Dihydrolipoylprotein + [Fe-S] cluster scaffold protein + 2 Hydrogen sulfide + 4 Fe2+ + 2 L-Methionine + 2 5'-Deoxyadenosine + 2 Oxidized [2Fe-2S] ferredoxin (R12424, EC 2.8.1.8). Catalysed by lipoyl synthase: lipA (P9989_06230).
(3) Dihydrolipoylprotein <=> Enzyme N6-(dihydrolipoyl)lysine. Dihydrolipoylprotein + Lipoyl-carrier protein E2 <=> Glycine cleavage system H + Enzyme N6-(dihydrolipoyl)lysine (R12432, EC 2.3.1.204). Catalysed by lipoyl-[GcvH]:protein N-lipoyltransferase: P9989_19075.

[Cysteine biosynthesis, serine => cysteine (module M00021, complete in this genome)]
(1) L-Serine <=> O-Acetyl-L-serine. L-Serine + Acetyl-CoA <=> O-Acetyl-L-serine + CoA (R00586, EC 2.3.1.30). Catalysed by serine O-acetyltransferase: cysE (P9989_00750).
(2) O-Acetyl-L-serine + Hydrogen sulfide <=> L-Cysteine. O-Acetyl-L-serine + Hydrogen sulfide <=> L-Cysteine + Acetate (R00897, EC 2.5.1.47). Catalysed by cysteine synthase: cysK (P9989_00595), cysK (P9989_19890).

[UDP-Gal biosynthesis, Gal => UDP-Gal (module M00554, complete in this genome)]
(1) alpha-D-Galactose <=> alpha-D-Galactose 1-phosphate. ATP + alpha-D-Galactose <=> ADP + alpha-D-Galactose 1-phosphate (R01092, EC 2.7.1.6). Catalysed by galactokinase: P9989_18090.
(2) alpha-D-Galactose 1-phosphate <=> UDP-alpha-D-galactose. UDP-glucose + alpha-D-Galactose 1-phosphate <=> D-Glucose 1-phosphate + UDP-alpha-D-galactose (R00955, EC 2.7.7.12). Catalysed by UDPglucose--hexose-1-phosphate uridylyltransferase: P9989_16030, galT (P9989_18080).

[Phosphate acetyltransferase-acetate kinase pathway, acetyl-CoA => acetate (module M00579, complete in this genome)]
(1) Acetyl-CoA <=> Acetyl phosphate. Acetyl-CoA + Orthophosphate <=> CoA + Acetyl phosphate (R00230, EC 2.3.1.8). Catalysed by phosphate acetyltransferase: pta (P9989_19115).
(2) Acetyl phosphate <=> Acetate. ATP + Acetate <=> ADP + Acetyl phosphate (R00315, EC 2.7.2.1). Catalysed by acetate kinase: P9989_14030.

[UDP-ManNAcA biosynthesis, UDP-GlcNAc => UDP-ManNAcA (module M01014, complete in this genome)]
(1) UDP-N-acetyl-alpha-D-glucosamine <=> UDP-N-acetyl-D-mannosamine (R00420, EC 5.1.3.14). Catalysed by UDP-N-acetylglucosamine 2-epimerase (non-hydrolysing): wecB (P9989_18360), wecB (P9989_18735).
(2) UDP-N-acetyl-D-mannosamine <=> UDP-N-acetyl-D-mannosaminouronate. UDP-N-acetyl-D-mannosamine + 2 NAD+ + H2O <=> UDP-N-acetyl-D-mannosaminouronate + 2 NADH + 2 H+ (R03317, EC 1.1.1.336). Catalysed by UDP-N-acetyl-D-mannosaminuronic acid dehydrogenase: P9989_15755.

[Reductive citrate cycle (Arnon-Buchanan cycle) (module M00173, partly present)]
(1) Acetyl-CoA <=> Pyruvate. Reaction R01196 or R10866. No gene is listed for this step.
(2) Pyruvate <=> Phosphoenolpyruvate. ATP + Pyruvate + Orthophosphate <=> AMP + Phosphoenolpyruvate + Diphosphate (R00206, EC 2.7.9.1). Catalysed by pyruvate, orthophosphate dikinase: ppdK (P9989_17245).
